Cardiolipin Biosynthesis CL(14:0/17:0/22:0/22:0) (PW202084)

Organism: Homo sapiens
Category: Metabolic

Summary
Cardiolipin (CL) is an important component of the inner mitochondrial membrane where it constitutes about 20% of the total lipid composition. It is essential for the optimal function of numerous enzymes that are involved in mitochondrial energy metabolism (Wikipedia). Cardiolipin biosynthesis occurs mainly in the mitochondria, but there also exists an alternative synthesis route for CDP-diacylglycerol that takes place in the endoplasmic reticulum. This second route may supplement this pathway. All membrane-localized enzymes are coloured dark green in the image. First, dihydroxyacetone phosphate (or glycerone phosphate) from glycolysis is used by the cytosolic enzyme glycerol-3-phosphate dehydrogenase [NAD(+)] to synthesize sn-glycerol 3-phosphate. Second, the mitochondrial outer membrane enzyme glycerol-3-phosphate acyltransferase esterifies an acyl-group to the sn-1 position of sn-glycerol 3-phosphate to form 1-acyl-sn-glycerol 3-phosphate (lysophosphatidic acid or LPA). Third, the enzyme 1-acyl-sn-glycerol-3-phosphate acyltransferase converts LPA into phosphatidic acid (PA or 1,2-diacyl-sn-glycerol 3-phosphate) by esterifying an acyl-group to the sn-2 position of the glycerol backbone. PA is then transferred to the inner mitochondrial membrane to continue cardiolipin synthesis. Fourth, magnesium-dependent phosphatidate cytidylyltransferase catalyzes the conversion of PA into CDP-diacylglycerol. Fifth, CDP-diacylglycerol--glycerol-3-phosphate 3-phosphatidyltransferase synthesizes phosphatidylglycerophosphate (PGP). Sixth, phosphatidylglycerophosphatase and protein-tyrosine phosphatase dephosphorylates PGP to form phosphatidylglycerol (PG). Last, cardiolipin synthase catalyzes the synthesis of cardiolipin by transferring a phosphatidyl group from a second CDP-diacylglycerol to PG. It requires a divalent metal cation cofactor.

Reactions among these elements
1. Dihydroxyacetone phosphate + NADH => Glycerol 3-phosphate + NAD; catalyst: Glycerol-3-phosphate dehydrogenase [NAD(+)], cytoplasmic (GPD1)
2. Tetradecanoyl-CoA  + Glycerol 3-phosphate => Coenzyme A + LysoPA(14:0/0:0); catalyst: Glycerol-3-phosphate acyltransferase (GPAM), glycerol-3-phosphate acyltransferase

Proteins
Glycerol-3-phosphate dehydrogenase [NAD(+)], cytoplasmic (GPD1, P21695); 1-Acyl-sn-glycerol-3-phosphate acyltransferase epsilon (AGPAT5, Q9NUQ2); Phosphatidate cytidylyltransferase 2 (CDS2, O95674); CDP-diacylglycerol--glycerol-3-phosphate 3-phosphatidyltransferase, mitochondrial (PGS1, Q32NB8); Phosphatidylglycerophosphatase and protein-tyrosine phosphatase 1 (PTPMT1, Q8WUK0); Cardiolipin synthase (CRLS1, Q9UJA2); Glycerol-3-phosphate acyltransferase

Genes in the diagram
GPAM

Metabolites
CDP-DG(22:0/22:0); Coenzyme A; Cytidine monophosphate; Cytidine triphosphate; Dihydroxyacetone phosphate; Glycerol 3-phosphate; Heptadecanoyl-CoA; Hydrogen Ion; LysoPA(14:0/0:0); NAD; NADH; PG(16:0/16:0); PGP(14:0/17:0); Phosphate; Pyrophosphate; Tetradecanoyl-CoA ; Water

References
PMID 16678169, PMID 21173190, PMID 22409430, PMID 16460752